Sulfur cycle - Paenibacillus sp. JNUCC32
KEGG pathway pajn01320
Organism: Paenibacillus sp. JNUCC32 (Prokaryotes > Bacteria > Bacilli > Paenibacillus)
Genes are placed on KEGG's reference pathway by orthology. The organism may not use every step.
Only part of this genome's gene assignments is listed here.
Class: Pathway map

Sulfur is one of the six most common chemical elements CHNOPS that constitute living organisms. This map shows a biogeochemical cycle of sulfur compounds and how different microorganisms are responsible for chemical transformations under different environments including atmospheric, hydrospheric and lithospheric environments. Details of chemical reactions and responsible enzymes are shown in map00920 for Sulfur metabolism. Here chemical transformations are represented by KEGG modules, including sulfur reduction from elemental sulfur to hydrogen sulfide by sulfur-reducing bacteria and archaea, sulfide oxidation from hydrogen sulfide to elemental sulfur by sulfur-oxidizing phototrophs, sulfur oxidataion from thiosulfate to sulfate by sulfur-oxidizing chemotrophs, dissimilatory sulfate reduction by sulfate-reducing bacteria and archaea, and assimilatory sulfate reduction by both prokaryotes and eukaryotes excluding animals.

Reactions
  Sulfate => Adenylyl sulfate. ATP + Sulfate <=> Diphosphate + Adenylyl sulfate (R00529, EC 2.7.7.4). Catalysed by sulfate adenylyltransferase: sat (JNUCC32_28260).
  Sulfite => Hydrogen sulfide. Hydrogen sulfide + 3 NADP+ + 3 H2O <=> Sulfite + 3 NADPH + 3 H+ (R00858, EC 1.8.1.2). Catalysed by sulfite reductase (NADPH) hemoprotein beta-component: cysI (JNUCC32_07260).
  Hydrogen sulfide => L-Cysteine. O-Acetyl-L-serine + Hydrogen sulfide <=> L-Cysteine + Acetate (R00897, EC 2.5.1.47). Catalysed by cysteine synthase: cysK (JNUCC32_24775), cysK (JNUCC32_26600).

Modules complete in this genome
  Cysteine biosynthesis, serine => cysteine (M00021)
